One subsystem of Path2Models BMID000000140467, a genome-scale metabolic model of Marinomonas mediterranea (strain ATCC 700492 / JCM 21426 / NBRC 103028 / MMB-1): 7 reactions and 12 genes.
The model assigns no subsystems; reactions are grouped by the KEGG pathway of their KEGG reaction, so a group may be only a fragment of its pathway. Arrows are two-way because the pipeline did not curate directions.

- D-xylulose 5-phosphate(2-) ⇌ D-ribulose 5-phosphate(2-) in the intracellular. D-Ribulose-5-phosphate 3-epimerase (EC 5.1.3.1), encoded by Marme_1024 or MetaCyc_GCPW_1054_MONOMER. KEGG R01529.
- H(+) + diphosphate(3-) + UDP-D-glucose(2-) ⇌ H(+) + UTP (3-) + alpha-D-glucose 1-phosphate(2-) in the intracellular. UTP:alpha-D-glucose-1-phosphate uridylyltransferase (EC 2.7.7.9), encoded by Marme_3308 or MetaCyc_GCPW_3395_MONOMER. KEGG R00289.
- H2O + a pectin ⇌ methanol + Pectate in the intracellular. Pectin pectylhydrolase (EC 3.1.1.11), encoded by Marme_3122. KEGG R02362, R06250.
- 2 5-dehydro-4-deoxy-D-glucuronate ⇌ 4-(4-deoxy-alpha-D-gluc-4-enuronosyl)-D-galacturonate in the intracellular. 4-(4-deoxy-alpha-D-galact-4-enuronosyl)-D-galacturonate lyase (EC 4.2.2.6), encoded by Marme_0523 or MetaCyc_GCPW_530_MONOMER. KEGG R04382, R06249.
- H2O + NADP(+) + 2,5-dioxopentanoate ⇌ 2 H(+) + 2-oxoglutarate + NADPH in the intracellular. 2,5-dioxopentanoate:NADP+ 5-oxidoreductase (EC 1.2.1.-, 1.2.1.26, 1.2.1.3), encoded by Marme_1320 or MetaCyc_GCPW_47_MONOMER. KEGG R00264.
- H2O + UDP-D-glucose(2-) + 2 NAD(+) ⇌ 3 H(+) + 2 NADH(2-) + UDP-alpha-D-glucuronate(3-) in the intracellular. UDP-glucose:NAD+ 6-oxidoreductase (EC 1.1.1.22), encoded by Marme_3285 or MetaCyc_GCPW_3372_MONOMER. KEGG R00286.
- H(+) + NADH(2-) + 3-deoxy-D-glycero-hexo-2,5-diulosonate ⇌ 2-dehydro-3-deoxy-D-gluconate + NAD(+) in the intracellular. 2-Dehydro-3-deoxy-D-gluconate:NAD+ 5-oxidoreductase (EC 1.1.1.125, 1.1.1.127), encoded by Marme_0528. KEGG R01542.

Genes: Marme_1024, MetaCyc_GCPW_1054_MONOMER, Marme_3308, MetaCyc_GCPW_3395_MONOMER, Marme_3285, MetaCyc_GCPW_3372_MONOMER, Marme_3122, Marme_0523, MetaCyc_GCPW_530_MONOMER, Marme_0528, Marme_1320, MetaCyc_GCPW_47_MONOMER

Subsystem: Pentose and glucuronate interconversions